One subsystem of Generic genome-scale metabolic model of Homo sapiens (QuantitativeBiology/ai-hackathon-humangem), a genome-scale metabolic model of Homo sapiens: 572 reactions and 54 genes (part 4 of 4).

429. excretion of 4-beta-OH-gliclazide into bile
   ATP [cytosol] + H2O [cytosol] + 4-beta-OH-gliclazide [cytosol] -> ADP [cytosol] + H+ [cytosol] + Pi [cytosol] + 4-beta-OH-gliclazide [extracellular]
   Evidence: PMID 1794262

430. excretion of 4-beta-OH-gliclazide into hepatic vein
   4-beta-OH-gliclazide [cytosol] <-> 4-beta-OH-gliclazide [extracellular]
   Evidence: PMID 8825191

431. oxidation of gliclazide to 4-beta-OH-gliclazide in hepatocytes
   H+ + NADPH + O2 + Gliclazide -> H2O + NADP+ + 4-beta-OH-gliclazide  (endoplasmic reticulum)
   Evidence: PMID 18204476, 1794262, 17517049, 8825191, 3984386

432. 4BHGLZitr
   4-beta-OH-gliclazide [endoplasmic reticulum] <-> 4-beta-OH-gliclazide [cytosol]

433. efflux of 4-OH-midazolam-glucuronide into hepatic vein
   4-OH-midazolam-glucuronide [cytosol] <-> 4-OH-midazolam-glucuronide [extracellular]
   Evidence: PMID 18256203, 7199324

434. glucuronidation of 4-OH-midazolam in enterocytes, EC 2.4.1.17
   UDP-glucuronate + 4-OH-midazolam -> H+ + UDP + 4-OH-midazolam-glucuronide  (endoplasmic reticulum)
   Genes: UGT2B4 or UGT2B7 or UGT1A4
   Evidence: PMID 8689807, 3196361, 8185679, 18256203, 17998299

435. 4HMDGLUCitr
   4-OH-midazolam-glucuronide [endoplasmic reticulum] <-> 4-OH-midazolam-glucuronide [cytosol]

436. oxidation of midazolam to 4-OH-midazolam in hepatocytes, EC 1.14.13.-, 1.14.14.1
   H+ + NADPH + O2 + Midazolam -> H2O + NADP+ + 4-OH-midazolam  (endoplasmic reticulum)
   Genes: CYP3A5 or CYP3A4
   Evidence: PMID 8689807, 3196361, 8185679, 18256203, 17635335

437. 4OHMDZitr
   4-OH-midazolam [endoplasmic reticulum] <-> 4-OH-midazolam [cytosol]

438. efflux of 4-OH-midazolam into hepatic vein
   4-OH-midazolam [cytosol] <-> 4-OH-midazolam [extracellular]
   Evidence: PMID 18256203, 7199324

439. excretion of 6-alpha-OH-gliclazide into bile
   ATP [cytosol] + H2O [cytosol] + 6-alpha-OH-gliclazide [cytosol] -> ADP [cytosol] + H+ [cytosol] + Pi [cytosol] + 6-alpha-OH-gliclazide [extracellular]
   Evidence: PMID 1794262

440. excretion of 6-alpha-OH-gliclazide into hepatic vein
   6-alpha-OH-gliclazide [cytosol] <-> 6-alpha-OH-gliclazide [extracellular]
   Evidence: PMID 8825191

441. oxidation of gliclazide to 6-alpha-OH-gliclazide in hepatocytes
   H+ + NADPH + O2 + Gliclazide -> H2O + NADP+ + 6-alpha-OH-gliclazide  (endoplasmic reticulum)
   Evidence: PMID 18204476, 1794262, 17517049, 8825191, 3984386

442. 6AHGLZitr
   6-alpha-OH-gliclazide [endoplasmic reticulum] <-> 6-alpha-OH-gliclazide [cytosol]

443. excretion of 6-beta-OH-gliclazide into bile
   ATP [cytosol] + H2O [cytosol] + 6-beta-OH-gliclazide [cytosol] -> ADP [cytosol] + H+ [cytosol] + Pi [cytosol] + 6-beta-OH-gliclazide [extracellular]
   Evidence: PMID 1794262

444. excretion of 6-beta-OH-gliclazide into hepatic vein
   6-beta-OH-gliclazide [cytosol] <-> 6-beta-OH-gliclazide [extracellular]
   Evidence: PMID 8825191

445. excretion of 6-beta-OH-gliclazide-glucuronide into bile
   ATP [cytosol] + H2O [cytosol] + 6-beta-OH-gliclazide-glucuronide [cytosol] -> ADP [cytosol] + H+ [cytosol] + Pi [cytosol] + 6-beta-OH-gliclazide-glucuronide [extracellular]
   Evidence: PMID 1794262

446. excretion of 6-beta-OH-gliclazide-glucuronide into hepatic vein
   6-beta-OH-gliclazide-glucuronide [cytosol] <-> 6-beta-OH-gliclazide-glucuronide [extracellular]
   Evidence: PMID 8825191

447. glucuronidation of 6-beta-OH-gliclazide-glucuronide in hepatocytes
   UDP-glucuronate + 6-beta-OH-gliclazide -> H+ + UDP + 6-beta-OH-gliclazide-glucuronide  (endoplasmic reticulum)
   Evidence: PMID 3984386

448. 6BHGLZGLCitr
   6-beta-OH-gliclazide-glucuronide [endoplasmic reticulum] <-> 6-beta-OH-gliclazide-glucuronide [cytosol]

449. oxidation of gliclazide to 6-beta-OH-gliclazide in hepatocytes, EC 1.14.13.-, 1.14.14.1
   H+ + NADPH + O2 + Gliclazide -> H2O + NADP+ + 6-beta-OH-gliclazide  (endoplasmic reticulum)
   Genes: CYP2D6 or CYP2C9 or CYP2C8 or CYP2C19
   Evidence: PMID 18204476, 1794262, 17517049, 8825191, 3984386

450. 6BHGLZitr
   6-beta-OH-gliclazide [endoplasmic reticulum] <-> 6-beta-OH-gliclazide [cytosol]

451. excretion of 7-alpha-OH-gliclazide into bile
   ATP [cytosol] + H2O [cytosol] + 7-alpha-OH-gliclazide [cytosol] -> ADP [cytosol] + H+ [cytosol] + Pi [cytosol] + 7-alpha-OH-gliclazide [extracellular]
   Evidence: PMID 1794262

452. excretion of 7-alpha-OH-gliclazide into hepatic vein
   7-alpha-OH-gliclazide [cytosol] <-> 7-alpha-OH-gliclazide [extracellular]
   Evidence: PMID 8825191

453. oxidation of gliclazide to 7-alpha-OH-gliclazide in hepatocytes
   H+ + NADPH + O2 + Gliclazide -> H2O + NADP+ + 7-alpha-OH-gliclazide  (endoplasmic reticulum)
   Evidence: PMID 18204476, 1794262, 17517049, 8825191, 3984386

454. 7AHGLZitr
   7-alpha-OH-gliclazide [endoplasmic reticulum] <-> 7-alpha-OH-gliclazide [cytosol]

455. excretion of 7-beta-OH-gliclazide into bile
   ATP [cytosol] + H2O [cytosol] + 7-beta-OH-gliclazide [cytosol] -> ADP [cytosol] + H+ [cytosol] + Pi [cytosol] + 7-beta-OH-gliclazide [extracellular]
   Evidence: PMID 1794262

456. excretion of 7-beta-OH-gliclazide into hepatic vein
   7-beta-OH-gliclazide [cytosol] <-> 7-beta-OH-gliclazide [extracellular]
   Evidence: PMID 8825191

457. excretion of 7-beta-OH-gliclazide-glucuronide into bile
   ATP [cytosol] + H2O [cytosol] + 7-beta-OH-gliclazide-glucuronide [cytosol] -> ADP [cytosol] + H+ [cytosol] + Pi [cytosol] + 7-beta-OH-gliclazide-glucuronide [extracellular]
   Evidence: PMID 1794262

458. excretion of 7-beta-OH-gliclazide-glucuronide into hepatic vein
   7-beta-OH-gliclazide-glucuronide [cytosol] <-> 7-beta-OH-gliclazide-glucuronide [extracellular]
   Evidence: PMID 8825191

459. glucuronidation of 7-beta-OH-gliclazide-glucuronide in hepatocytes
   UDP-glucuronate + 7-beta-OH-gliclazide -> H+ + UDP + 7-beta-OH-gliclazide-glucuronide  (endoplasmic reticulum)
   Evidence: PMID 3984386

460. 7BHGLZGLCitr
   7-beta-OH-gliclazide-glucuronide [endoplasmic reticulum] <-> 7-beta-OH-gliclazide-glucuronide [cytosol]

461. oxidation of gliclazide to 7-beta-OH-gliclazide in hepatocytes, EC 1.14.13.-, 1.14.14.1
   H+ + NADPH + O2 + Gliclazide -> H2O + NADP+ + 7-beta-OH-gliclazide  (endoplasmic reticulum)
   Genes: CYP2C9 or CYP2C8 or CYP2C19
   Evidence: PMID 18204476, 1794262, 17517049, 8825191, 3984386

462. 7BHGLZitr
   7-beta-OH-gliclazide [endoplasmic reticulum] <-> 7-beta-OH-gliclazide [cytosol]

463. efflux of acetaminophen by P-gp from the enterocytes into lumen, EC 7.6.2.2
   ATP [cytosol] + H2O [cytosol] + acetaminophen/paracetamol [cytosol] -> ADP [cytosol] + H+ [cytosol] + Pi [cytosol] + acetaminophen/paracetamol [extracellular]
   Genes: ABCB1
   Evidence: PMID 16930294, 20955690
   MetaNetX MNXR154226

464. uptake of acetaminophen by enterocytes
   acetaminophen/paracetamol [extracellular] <-> acetaminophen/paracetamol [cytosol]
   Evidence: PMID 8165189, 34689
   MetaNetX MNXR154225

465. ACMPitr
   acetaminophen/paracetamol [cytosol] <-> acetaminophen/paracetamol [endoplasmic reticulum]
   MetaNetX MNXR154225

466. glucuronidation of acetaminophen in hepatocytes, EC 2.4.1.17
   UDP-glucuronate + acetaminophen/paracetamol -> H+ + UDP + Acetaminophen glucuronide  (endoplasmic reticulum)
   Genes: UGT1A6 or UGT1A9 or UGT1A1
   Evidence: PMID 11714888, 11215692
   MetaNetX MNXR154216

467. ACMPGLUitr
   Acetaminophen glucuronide [endoplasmic reticulum] <-> Acetaminophen glucuronide [cytosol]
   MetaNetX MNXR154221

468. efflux of acetaminophen-glucuronide-conjugate from enterocytes into portal blood
   ATP [cytosol] + H2O [cytosol] + Acetaminophen glucuronide [cytosol] -> ADP [cytosol] + H+ [cytosol] + Pi [cytosol] + Acetaminophen glucuronide [extracellular]
   Genes: ABCC3
   MetaNetX MNXR154222
   Note: https://link.springer.com/chapter/10.1007/978-1-4419-0840-7_2

469. uptake of acetaminophen-glucuronide-conjugate by the hepatocytes
   ATP [cytosol] + H2O [cytosol] + Acetaminophen glucuronide [extracellular] -> ADP [cytosol] + H+ [cytosol] + Pi [cytosol] + Acetaminophen glucuronide [cytosol]
   Genes: ABCC3
   MetaNetX MNXR154222
   Note: https://link.springer.com/chapter/10.1007/978-1-4419-0840-7_2

470. NAPQIhr
   H+ + NADPH + O2 + acetaminophen/paracetamol -> 2 H2O + NADP+ + NAPQI  (endoplasmic reticulum)

471. TMACMPhr
   5 H+ + 6 NADPH + O2 + PAPS + SAM + NAPQI -> 5 H2O + 6 NADP+ + PAP + SAH + thiomethyl-conjugate-acetaminophen  (endoplasmic reticulum)

472. glucuronidation of thiomethyl-acetaminophen conjugate in hepatocytes
   UDP-glucuronate + thiomethyl-conjugate-acetaminophen -> H+ + UDP + glucuronide-thiomethyl-acetaminophen conjugate  (endoplasmic reticulum)
   Evidence: PMID 1026559

473. formation of thiomethyl-sulphoxide-conjugate of acetaminophen in hepatocytes
   H+ + NADPH + O2 + thiomethyl-conjugate-acetaminophen -> H2O + NADP+ + thiomethyl-sulphoxide-conjugate-acetaminophen  (endoplasmic reticulum)
   Evidence: PMID 11215692

474. glucuronidation of thiomethyl-sulphoxide-conjugate of acetaminophen in hepatocytes
   UDP-glucuronate + thiomethyl-sulphoxide-conjugate-acetaminophen -> H+ + UDP + thiomethyl-sulphoxide-acetaminophen-glucuronide  (endoplasmic reticulum)
   Evidence: PMID 1026559

475. THSACMPitr
   thiomethyl-sulphoxide-conjugate-acetaminophen [endoplasmic reticulum] <-> thiomethyl-sulphoxide-conjugate-acetaminophen [cytosol]

476. TMACMPitr
   thiomethyl-conjugate-acetaminophen [endoplasmic reticulum] <-> thiomethyl-conjugate-acetaminophen [cytosol]

477. uptake of acetaminophen by the hepatocytes
   ATP [cytosol] + H2O [cytosol] + acetaminophen/paracetamol [extracellular] -> ADP [cytosol] + H+ [cytosol] + Pi [cytosol] + acetaminophen/paracetamol [cytosol]
   Genes: ABCC3
   MetaNetX MNXR154226
   Note: https://link.springer.com/chapter/10.1007/978-1-4419-0840-7_2

478. uptake of acetaminophen-glutathione-conjugate into the enterocytes
   acetaminophen-glutathione-conjugate [extracellular] <-> acetaminophen-glutathione-conjugate [cytosol]
   Evidence: PMID 533560
   MetaNetX MNXR154218

479. efflux of acetaminophen-glutathione-conjugate from enterocytes into portal blood
   ATP [cytosol] + H2O [cytosol] + acetaminophen-glutathione-conjugate [cytosol] -> ADP [cytosol] + H+ [cytosol] + Pi [cytosol] + acetaminophen-glutathione-conjugate [extracellular]
   Genes: ABCC3
   MetaNetX MNXR154219
   Note: https://link.springer.com/chapter/10.1007/978-1-4419-0840-7_2

480. uptake of acetaminophen-glutathione-conjugate by the hepatocytes
   ATP [cytosol] + H2O [cytosol] + acetaminophen-glutathione-conjugate [extracellular] -> ADP [cytosol] + H+ [cytosol] + Pi [cytosol] + acetaminophen-glutathione-conjugate [cytosol]
   Genes: ABCC3
   MetaNetX MNXR154219
   Note: https://link.springer.com/chapter/10.1007/978-1-4419-0840-7_2

481. ACMPGLUTitr
   acetaminophen-glutathione-conjugate [cytosol] <-> acetaminophen-glutathione-conjugate [endoplasmic reticulum]
   MetaNetX MNXR154218

482. ACMPGLUTTRsc
   2 H2O + acetaminophen-glutathione-conjugate -> glutamate + glycine + cysteine-conjugate-acetaminophen  (endoplasmic reticulum)

483. GLYitr
   glycine [endoplasmic reticulum] <-> glycine [cytosol]
   Rhea 70715; MetaNetX MNXR100371

484. CYSACMPitr
   cysteine-conjugate-acetaminophen [endoplasmic reticulum] <-> cysteine-conjugate-acetaminophen [cytosol]

485. acetylation of cysteine-conjugate-acetaminophen in hepatocytes
   acetyl-CoA + cysteine-conjugate-acetaminophen -> CoA + H+ + acetaminophen-mercapturate-conjugate/N-acetyl-cysteine-acetaminophen  (cytosol)
   Evidence: PMID 11215692

486. ATP binding cassette subfamily C
   ATP [cytosol] + H2O [cytosol] + acetaminophen-mercapturate-conjugate/N-acetyl-cysteine-acetaminophen [cytosol] -> ADP [cytosol] + H+ [cytosol] + Pi [cytosol] + acetaminophen-mercapturate-conjugate/N-acetyl-cysteine-acetaminophen [extracellular]
   Genes: ABCC3
   Note: https://link.springer.com/chapter/10.1007/978-1-4419-0840-7_2

487. uptake of acetaminophen-mercapturate-conjugate by the hepatocytes
   ATP [cytosol] + H2O [cytosol] + acetaminophen-mercapturate-conjugate/N-acetyl-cysteine-acetaminophen [extracellular] -> ADP [cytosol] + H+ [cytosol] + Pi [cytosol] + acetaminophen-mercapturate-conjugate/N-acetyl-cysteine-acetaminophen [cytosol]
   Genes: ABCC3
   Note: https://link.springer.com/chapter/10.1007/978-1-4419-0840-7_2

488. efflux of cysteine-conjugate-acetaminophen into hepatic vein
   ATP [cytosol] + H2O [cytosol] + cysteine-conjugate-acetaminophen [cytosol] -> ADP [cytosol] + H+ [cytosol] + Pi [cytosol] + cysteine-conjugate-acetaminophen [extracellular]
   Evidence: PMID 1026559, 11215692

489. alternative pathway for formation of AM19 from AM1 in hepatocytes, EC 1.14.13.-, 1.14.14.1
   H+ + NADPH + O2 + AM1 (cyclosporine) -> H2O + NADP+ + AM19 (cyclosporine)  (endoplasmic reticulum)
   Genes: CYP3A5 or CYP3A4
   Evidence: PMID 8595701

490. AM19CSitr
   AM19 (cyclosporine) [endoplasmic reticulum] <-> AM19 (cyclosporine) [cytosol]

491. efflux of AM19-cyclosporine into bile
   ATP [cytosol] + H2O [cytosol] + AM19 (cyclosporine) [cytosol] -> ADP [cytosol] + H+ [cytosol] + Pi [cytosol] + AM19 (cyclosporine) [extracellular]
   Evidence: PMID 8361996, 8595701, 3276417, 1788988
   Note: https://link.springer.com/chapter/10.1007/978-1-4419-0840-7_2

492. efflux of AM19-cyclosporine into hepatic vein
   AM19 (cyclosporine) [cytosol] <-> AM19 (cyclosporine) [extracellular]
   Evidence: PMID 8361996, 8595701, 3276417, 1788988
   Note: https://link.springer.com/chapter/10.1007/978-1-4419-0840-7_2

493. oxidation of AM9 to AM19 (cyclosporine) in hepatocytes
   H+ + NADPH + O2 + AM9 (cyclosporine) -> H2O + NADP+ + AM19 (cyclosporine)  (endoplasmic reticulum)
   Evidence: PMID 8361996, 2568911, 10503812

494. demethylation of AM1A to AM1A4N in hepatocytes
   H+ + SAH + AM1A (cyclosporine) -> SAM + AM1A4N (cyclosporine)  (cytosol)
   Evidence: PMID 8361996, 2568911, 10503812

495. efflux of AM1A4N-cyclosporine into bile
   ATP [cytosol] + H2O [cytosol] + AM1A4N (cyclosporine) [cytosol] -> ADP [cytosol] + H+ [cytosol] + Pi [cytosol] + AM1A4N (cyclosporine) [extracellular]
   Evidence: PMID 1788988, 8361996, 8595701, 3276417
   Note: https://link.springer.com/chapter/10.1007/978-1-4419-0840-7_2

496. oxidation of AM1c to AM1Ac in hepatocytes (alternative mechanism)
   O2 + AM1c (cyclosporine) -> H+ + H2O + AM1Ac (cyclosporine)  (endoplasmic reticulum)
   Evidence: PMID 8595701, 8361996

497. formation of AM1A-cyclosporine in hepatocytes
   NADPH + O2 + AM1AL (cyclosporine) -> H2O + NADP+ + AM1A (cyclosporine)  (endoplasmic reticulum)
   Evidence: PMID 8361996, 2568911, 10503812

498. AM1ACSitr
   AM1A (cyclosporine) [endoplasmic reticulum] <-> AM1A (cyclosporine) [cytosol]

499. efflux of AM1A-cyclosporine into bile
   ATP [cytosol] + H2O [cytosol] + AM1A (cyclosporine) [cytosol] -> ADP [cytosol] + H+ [cytosol] + Pi [cytosol] + AM1A (cyclosporine) [extracellular]
   Evidence: PMID 8361996, 8595701, 3276417, 1788988
   Note: https://link.springer.com/chapter/10.1007/978-1-4419-0840-7_2

500. efflux of AM1A (cyclosporine) into portal blood
   AM1A (cyclosporine) [cytosol] <-> AM1A (cyclosporine) [extracellular]
   Evidence: PMID 8849485, 1389941, 8361996, 8595701

501. formation of AM1AL-cyclosporine in hepatocytes
   NADP+ + AM1 (cyclosporine) -> H+ + NADPH + AM1AL (cyclosporine)  (cytosol)
   Evidence: PMID 8361996, 2568911, 10503812

502. efflux of AM1AL-cyclosporine into bile
   ATP [cytosol] + H2O [cytosol] + AM1AL (cyclosporine) [cytosol] -> ADP [cytosol] + H+ [cytosol] + Pi [cytosol] + AM1AL (cyclosporine) [extracellular]
   Evidence: PMID 1788988, 8361996, 8595701, 3276417
   Note: https://link.springer.com/chapter/10.1007/978-1-4419-0840-7_2

503. efflux of AM1AL (cyclosporine) into portal blood
   AM1AL (cyclosporine) [cytosol] <-> AM1AL (cyclosporine) [extracellular]
   Evidence: PMID 8849485, 1389941, 8361996, 8595701

504. AM1ALCSitr
   AM1AL (cyclosporine) [cytosol] <-> AM1AL (cyclosporine) [endoplasmic reticulum]

505. demethylation of AM1c9 to AM1c4N9 in hepatocytes (alternative mechanism)
   H+ + SAH + AM1c9 (cyclosporine) -> SAM + AM1c4N9 (cyclosporine)  (cytosol)
   Evidence: PMID 8595701, 8361996

506. efflux of AM1c4N9-cyclosporine into bile
   ATP [cytosol] + H2O [cytosol] + AM1c4N9 (cyclosporine) [cytosol] -> ADP [cytosol] + H+ [cytosol] + Pi [cytosol] + AM1c4N9 (cyclosporine) [extracellular]
   Evidence: PMID 1788988, 8361996, 8595701, 3276417
   Note: https://link.springer.com/chapter/10.1007/978-1-4419-0840-7_2

507. oxidation of AM1c to AM1c9 in hepatocytes (alternative mechanism)
   H+ + NADPH + O2 + AM1c (cyclosporine) -> H2O + NADP+ + AM1c9 (cyclosporine)  (endoplasmic reticulum)
   Evidence: PMID 8595701, 8361996

508. AM1C9CSitr
   AM1c9 (cyclosporine) [endoplasmic reticulum] <-> AM1c9 (cyclosporine) [cytosol]

509. efflux of AM1c9-cyclosporine into bile
   ATP [cytosol] + H2O [cytosol] + AM1c9 (cyclosporine) [cytosol] -> ADP [cytosol] + H+ [cytosol] + Pi [cytosol] + AM1c9 (cyclosporine) [extracellular]
   Evidence: PMID 8361996, 8595701, 3276417, 1788988
   Note: https://link.springer.com/chapter/10.1007/978-1-4419-0840-7_2

510. efflux of AM1c9-cyclosporine into hepatic vein
   AM1c9 (cyclosporine) [cytosol] <-> AM1c9 (cyclosporine) [extracellular]
   Evidence: PMID 8361996, 8595701, 3276417, 1788988
   Note: https://link.springer.com/chapter/10.1007/978-1-4419-0840-7_2

511. oxidation of cyclosporine to AM1c in hepatocytes
   H+ + NADPH + O2 + cyclosporine -> H2O + NADP+ + AM1c (cyclosporine)  (endoplasmic reticulum)
   Evidence: PMID 8361996, 2568911, 10503812

512. glucuronidation of AM1c in hepatocytes
   UDP-glucuronate + AM1c (cyclosporine) -> H+ + UDP + AM1c-glucuronide (cyclosporine)  (endoplasmic reticulum)
   Evidence: PMID 8361996

513. AM1CCSitr
   AM1c (cyclosporine) [endoplasmic reticulum] <-> AM1c (cyclosporine) [cytosol]

514. efflux of AM1c-cyclosporine into bile
   ATP [cytosol] + H2O [cytosol] + AM1c (cyclosporine) [cytosol] -> ADP [cytosol] + H+ [cytosol] + Pi [cytosol] + AM1c (cyclosporine) [extracellular]
   Evidence: PMID 8361996, 8595701, 3276417, 1788988
   Note: https://link.springer.com/chapter/10.1007/978-1-4419-0840-7_2

515. efflux of AM1c-cyclosporine into hepatic vein
   AM1c (cyclosporine) [cytosol] <-> AM1c (cyclosporine) [extracellular]
   Evidence: PMID 8361996, 8595701, 3276417, 1788988
   Note: https://link.springer.com/chapter/10.1007/978-1-4419-0840-7_2

516. oxidation of cyclosporine to AM1 in hepatocytes, EC 1.14.13.-, 1.14.14.1
   H+ + NADPH + O2 + cyclosporine -> H2O + NADP+ + AM1 (cyclosporine)  (endoplasmic reticulum)
   Genes: CYP3A5 or CYP3A4
   Evidence: PMID 8361996, 2568911, 10503812

517. AM1CSAitr
   AM1 (cyclosporine) [endoplasmic reticulum] <-> AM1 (cyclosporine) [cytosol]

518. efflux of AM1 (cyclosporine) into portal blood
   AM1 (cyclosporine) [cytosol] <-> AM1 (cyclosporine) [extracellular]
   Evidence: PMID 8849485, 1389941, 8361996, 8595701

519. efflux of AM1-cyclosporine into bile
   ATP [cytosol] + H2O [cytosol] + AM1 (cyclosporine) [cytosol] -> ADP [cytosol] + H+ [cytosol] + Pi [cytosol] + AM1 (cyclosporine) [extracellular]
   Evidence: PMID 8361996, 8595701, 3276417, 1788988
   Note: https://link.springer.com/chapter/10.1007/978-1-4419-0840-7_2

520. demethylation of AM9 to AM4N9 in hepatocytes
   H+ + SAH + AM9 (cyclosporine) -> SAM + AM4N9 (cyclosporine)  (cytosol)
   Evidence: PMID 8361996, 2568911, 10503812

521. efflux of AM4N9-cyclosporine into hepatic vein
   AM4N9 (cyclosporine) [cytosol] <-> AM4N9 (cyclosporine) [extracellular]
   Evidence: PMID 8361996, 8595701, 3276417, 1788988
   Note: https://link.springer.com/chapter/10.1007/978-1-4419-0840-7_2

522. efflux of AM4N9-cyclosporine into bile
   ATP [cytosol] + H2O [cytosol] + AM4N9 (cyclosporine) [cytosol] -> ADP [cytosol] + H+ [cytosol] + Pi [cytosol] + AM4N9 (cyclosporine) [extracellular]
   Evidence: PMID 8361996, 8595701, 3276417, 1788988
   Note: https://link.springer.com/chapter/10.1007/978-1-4419-0840-7_2

523. AM4N9CSitr
   AM4N9 (cyclosporine) [endoplasmic reticulum] <-> AM4N9 (cyclosporine) [cytosol]

524. oxidation of AM4N to AM4N9 in hepatocytes
   H+ + NADPH + O2 + AM4N (cyclosporine) -> H2O + NADP+ + AM4N9 (cyclosporine)  (endoplasmic reticulum)
   Evidence: PMID 8361996, 2568911, 10503812

525. demethylation of cyclosporine to AM4N in hepatocytes
   H+ + SAH + cyclosporine -> SAM + AM4N (cyclosporine)  (cytosol)
   Evidence: PMID 8361996, 2568911, 10503812

526. efflux of AM4N-cyclosporine into bile
   ATP [cytosol] + H2O [cytosol] + AM4N (cyclosporine) [cytosol] -> ADP [cytosol] + H+ [cytosol] + Pi [cytosol] + AM4N (cyclosporine) [extracellular]
   Evidence: PMID 8361996, 8595701, 3276417, 1788988
   Note: https://link.springer.com/chapter/10.1007/978-1-4419-0840-7_2

527. efflux of AM4N (cyclosporine) into portal blood
   AM4N (cyclosporine) [cytosol] <-> AM4N (cyclosporine) [extracellular]
   Evidence: PMID 8849485, 1389941, 8361996, 8595701

528. AM4NCSitr
   AM4N (cyclosporine) [cytosol] <-> AM4N (cyclosporine) [endoplasmic reticulum]

529. oxidation of cyclosporine to AM9 in hepatocytes, EC 1.14.13.-, 1.14.14.1
   H+ + NADPH + O2 + cyclosporine -> H2O + NADP+ + AM9 (cyclosporine)  (endoplasmic reticulum)
   Genes: CYP3A5 or CYP3A4
   Evidence: PMID 8361996, 2568911, 10503812

530. AM9CSAitr
   AM9 (cyclosporine) [endoplasmic reticulum] <-> AM9 (cyclosporine) [cytosol]

531. efflux of AM9-cyclosporine into bile
   ATP [cytosol] + H2O [cytosol] + AM9 (cyclosporine) [cytosol] -> ADP [cytosol] + H+ [cytosol] + Pi [cytosol] + AM9 (cyclosporine) [extracellular]
   Evidence: PMID 8361996, 8595701, 3276417, 1788988
   Note: https://link.springer.com/chapter/10.1007/978-1-4419-0840-7_2

532. efflux of AM9 (cyclosporine) into portal blood
   AM9 (cyclosporine) [cytosol] <-> AM9 (cyclosporine) [extracellular]
   Evidence: PMID 8849485, 1389941, 8361996, 8595701

533. excretion of carboxy-gliclazide into bile
   ATP [cytosol] + H2O [cytosol] + carboxy-gliclazide [cytosol] -> ADP [cytosol] + H+ [cytosol] + Pi [cytosol] + carboxy-gliclazide [extracellular]
   Evidence: PMID 1794262

534. excretion of carboxy-gliclazide into hepatic vein
   carboxy-gliclazide [cytosol] <-> carboxy-gliclazide [extracellular]
   Evidence: PMID 8825191

535. oxidation of methyl-hydroxy-gliclazide to carboxy-gliclazide in hepatocytes
   O2 + Methyl-hydroxy-gliclazide -> H+ + H2O + carboxy-gliclazide  (endoplasmic reticulum)
   Evidence: PMID 18204476, 1794262, 17517049, 8825191, 3984386

536. CRGLZitr
   carboxy-gliclazide [endoplasmic reticulum] <-> carboxy-gliclazide [cytosol]

537. uptake of cyclosporine by the enterocytes
   cyclosporine [extracellular] <-> cyclosporine [cytosol]
   Evidence: PMID 1540489

538. efflux of cyclosporine by P-gp from the enterocytes into lumen, EC 7.6.2.2
   ATP [cytosol] + H2O [cytosol] + cyclosporine [cytosol] -> ADP [cytosol] + H+ [cytosol] + Pi [cytosol] + cyclosporine [extracellular]
   Genes: ABCB1
   Evidence: PMID 20103563

539. CSAitr
   cyclosporine [cytosol] <-> cyclosporine [endoplasmic reticulum]

540. excretion of dehydro-gliclazide into bile
   ATP [cytosol] + H2O [cytosol] + dehydro-gliclazide [cytosol] -> ADP [cytosol] + H+ [cytosol] + Pi [cytosol] + dehydro-gliclazide [extracellular]
   Evidence: PMID 1794262

541. excretion of dehydro-gliclazide into hepatic vein
   dehydro-gliclazide [cytosol] <-> dehydro-gliclazide [extracellular]
   Evidence: PMID 8825191

542. dehydrogenation of gliclazide to dehydro-gliclazide in hepatocytes
   NADP+ + Gliclazide -> H+ + NADPH + dehydro-gliclazide  (cytosol)
   Evidence: PMID 8825191

543. formation of epoxy derivative of tacrolimus in hepatocytes
   3 H+ + O2 + 3 SAH + Tacrolimus -> 3 SAM + 31-O-Desmethyl,19-Hydroxy,37, 39-Epoxy-tacrolimus  (endoplasmic reticulum)
   Evidence: PMID 12190331, 7536652, 17965516, 16501005

544. excretion of gliclazide into bile
   ATP [cytosol] + H2O [cytosol] + Gliclazide [cytosol] -> ADP [cytosol] + H+ [cytosol] + Pi [cytosol] + Gliclazide [extracellular]
   Evidence: PMID 1794262

545. uptake of gliclazide into enterocytes
   Gliclazide [extracellular] <-> Gliclazide [cytosol]
   Evidence: PMID 18844675, 1794262

546. GLZitr
   Gliclazide [cytosol] <-> Gliclazide [endoplasmic reticulum]

547. oxidation of gliclazide to methyl-hydroxy-gliclazide in hepatocytes, EC 1.14.13.-, 1.14.14.1
   H+ + NADPH + O2 + Gliclazide -> H2O + NADP+ + Methyl-hydroxy-gliclazide  (endoplasmic reticulum)
   Genes: CYP2C18 or CYP2C9 or CYP2C19
   Evidence: PMID 18204476, 1794262, 17517049, 8825191, 3984386

548. MHGLZitr
   Methyl-hydroxy-gliclazide [endoplasmic reticulum] <-> Methyl-hydroxy-gliclazide [cytosol]

549. excretion of Methyl-hydroxy-gliclazide into bile
   ATP [cytosol] + H2O [cytosol] + Methyl-hydroxy-gliclazide [cytosol] -> ADP [cytosol] + H+ [cytosol] + Pi [cytosol] + Methyl-hydroxy-gliclazide [extracellular]
   Evidence: PMID 1794262

550. excretion of Methyl-hydroxy-gliclazide into hepatic vein
   Methyl-hydroxy-gliclazide [cytosol] <-> Methyl-hydroxy-gliclazide [extracellular]
   Evidence: PMID 8825191

551. reconversion of open acid form to lactone form of lovastatin
   ATP + lovastatin-hydroxyacid form -> AMP + PPi + lovastatin lactone form  (cytosol)
   Evidence: PMID 11560866, 7905377, 11950779

552. conversion of pro-durg lovastatin to active hydroxyacid form in hepatocytes, EC 3.1.1.2
   H2O + lovastatin lactone form -> H+ + lovastatin-hydroxyacid form  (cytosol)
   Genes: PON3
   Evidence: PMID 9929499, 15772423, 1929403

553. efflux of lovastatin acid by P-gp from the enterocytes into lumen, EC 7.6.2.2
   ATP [cytosol] + H2O [cytosol] + lovastatin-hydroxyacid form [cytosol] -> ADP [cytosol] + H+ [cytosol] + Pi [cytosol] + lovastatin-hydroxyacid form [extracellular]
   Genes: ABCB1
   Evidence: PMID 20103563

554. LVSTACIDitr
   lovastatin-hydroxyacid form [cytosol] <-> lovastatin-hydroxyacid form [endoplasmic reticulum]

555. cytochrome P450, EC 1.14.13.-, 1.14.14.1
   H+ + NADPH + O2 + lovastatin-hydroxyacid form -> H2O + NADP+ + 6'-beta-hydroxy-lovastatin-acid form  (endoplasmic reticulum)
   Genes: CYP3A5 or CYP2C8 or CYP3A4
   Evidence: PMID 15998357

556. cytochrome P450, EC 1.14.13.-, 1.14.14.1
   H+ + NADPH + O2 + lovastatin-hydroxyacid form -> 2 H2O + NADP+ + 6'-exomethylene-lovastatin-acid form  (endoplasmic reticulum)
   Genes: CYP3A5 or CYP2C8 or CYP3A4
   Evidence: PMID 15998357

557. efflux of lovastatin lactone by P-gp from the enterocytes into lumen, EC 7.6.2.2
   ATP [cytosol] + H2O [cytosol] + lovastatin lactone form [cytosol] -> ADP [cytosol] + H+ [cytosol] + Pi [cytosol] + lovastatin lactone form [extracellular]
   Genes: ABCB1
   Evidence: PMID 20103563

558. uptake of lovastatin by enterocytes
   lovastatin lactone form [extracellular] <-> lovastatin lactone form [cytosol]
   Evidence: PMID 16714062

559. LVSTitr
   lovastatin lactone form [cytosol] <-> lovastatin lactone form [endoplasmic reticulum]

560. oxidation of lovastatin to 3-hydroxy-lovastatin in hepatocytes, EC 1.14.13.-, 1.14.14.1
   H+ + NADPH + O2 + lovastatin lactone form -> H2O + NADP+ + 3''-hydroxy-lovastatin lactone form  (endoplasmic reticulum)
   Genes: CYP3A5 or CYP2C8 or CYP3A4
   Evidence: PMID 1929403, 15998357, 11029845

561. 3HLVSTitr
   3''-hydroxy-lovastatin lactone form [endoplasmic reticulum] <-> 3''-hydroxy-lovastatin lactone form [cytosol]

562. oxidation of lovastatin to 6-beta-hydroxy-lovastatin in hepatocytes, EC 1.14.13.-, 1.14.14.1
   H+ + NADPH + O2 + lovastatin lactone form -> H2O + NADP+ + 6'-beta-hydroxy-lovastatin lactone form  (endoplasmic reticulum)
   Genes: CYP3A5 or CYP2C8 or CYP3A4
   Evidence: PMID 1929403, 15998357, 11029845

563. oxidation of lovastatin to 6-exomethylene-lovastatin in hepatocytes, EC 1.14.13.-, 1.14.14.1
   H+ + NADPH + O2 + lovastatin lactone form -> 2 H2O + NADP+ + 6'-exomethylene-lovastatin lactone form  (endoplasmic reticulum)
   Genes: CYP3A5 or CYP2C8 or CYP3A4
   Evidence: PMID 1929403, 15998357, 11029845

564. efflux of midazolam-glucuronide into hepatic vein
   Midazolam-glucuronide [cytosol] <-> Midazolam-glucuronide [extracellular]
   Evidence: PMID 18256203, 7199324

565. uptake of midazolam by enterocytes
   Midazolam [extracellular] <-> Midazolam [cytosol]
   Evidence: PMID 17498391

566. efflux of midazolam by P-gp from the enterocytes into lumen, EC 7.6.2.2
   ATP [cytosol] + H2O [cytosol] + Midazolam [cytosol] -> ADP [cytosol] + H+ [cytosol] + Pi [cytosol] + Midazolam [extracellular]
   Genes: ABCB1
   Evidence: PMID 12751631

567. MDZitr
   Midazolam [cytosol] <-> Midazolam [endoplasmic reticulum]

568. MDZGLChr
   UDP-glucuronate + Midazolam -> UDP + Midazolam-glucuronide  (endoplasmic reticulum)

569. MDZGLCitr
   Midazolam-glucuronide [endoplasmic reticulum] <-> Midazolam-glucuronide [cytosol]

570. uptake of tacrolimus by enterocytes
   Tacrolimus [extracellular] <-> Tacrolimus [cytosol]
   Evidence: PMID 12676880

571. efflux of tacrolimus into intestinal lumen by P-gp
   ATP [cytosol] + H2O [cytosol] + Tacrolimus [cytosol] -> ADP [cytosol] + H+ [cytosol] + Pi [cytosol] + Tacrolimus [extracellular]
   Genes: ABCB1
   Note: https://link.springer.com/chapter/10.1007/978-1-4419-0840-7_2

572. TACRitr
   Tacrolimus [cytosol] <-> Tacrolimus [endoplasmic reticulum]

Subsystem: Drug metabolism